Purine metabolism in Eubacterium sp. CAG:202
Subsystem of 1262884.0 (lanl/friendlyNets), a genome-scale metabolic model of Eubacterium sp. CAG:202. It holds 44 reactions and 34 genes.
The model file names no subsystems; reactions are grouped by the subsystem or pathway that their identifiers have in BiGG, VMH, KEGG or MetaCyc, so a group may be only a fragment of its pathway.

1. XTP pyrophosphohydrolase, EC 3.6.1.-, 3.6.1.19, 3.6.1.66
   XTP + H2O -> XMP + PPi + 2 H+  (cytosol)
   Genes: CDC01900.1

2. Xanthosine-5'-phosphate:L-glutamine amido-ligase (AMP-forming), EC 6.3.5.2
   H2O + ATP + L-Glutamine + XMP -> GMP + PPi + AMP + L-Glutamate + 3 H+  (cytosol)
   Genes: CDC01697.1 or CDC01697.1

3. ATP:GMP phosphotransferase, EC 2.7.4.8
   ATP + H+ + GMP <-> ADP + GDP  (cytosol)
   Genes: CDC02508.1

4. IMP:NAD+ oxidoreductase, EC 1.1.1.205
   H2O + NAD + IMP <-> NADH + H+ + XMP  (cytosol)
   Genes: CDC02972.1

5. guanosine-3',5'-bis(diphosphate) 3'-diphosphohydrolase, EC 3.1.7.2
   Guanosine 3',5'-bis(diphosphate) + H2O -> PPi + GDP  (cytosol)
   Genes: CDC02488.1

6. Inosine 5'-triphosphate pyrophosphohydrolase, EC 3.6.1.-, 3.6.1.19, 3.6.1.8
   ITP + H2O -> PPi + 2 H+ + IMP  (cytosol)
   Genes: CDC01900.1

7. IMP:L-aspartate ligase (GDP-forming), EC 6.3.4.4
   GTP + L-Aspartate + IMP -> Phosphate + GDP + 2 H+ + Adenylosuccinate  (cytosol)
   Genes: CDC01696.1

8. N6-(1,2-dicarboxyethyl)AMP AMP-lyase (fumarate-forming), EC 4.3.2.2
   Adenylosuccinate <-> Fumarate + AMP  (cytosol)
   Genes: CDC01695.1 or CDC01695.1

9. 1-(5'-Phosphoribosyl)-5-amino-4-(N-succinocarboxamide)-imidazole AMP-lyase, EC 4.3.2.2
   SAICAR <-> H+ + Fumarate + AICAR  (cytosol)
   Genes: CDC01695.1

10. 1-(5'-Phosphoribosyl)-5-amino-4-imidazolecarboxamide:pyrophosphate phosphoribosyltransferase, EC 2.4.2.7
   AICAR + PPi + H+ <-> 5-Amino-4-imidazolecarboxyamide + PRPP  (cytosol)
   Genes: CDC01831.1

11. IMP:diphosphate phospho-D-ribosyltransferase, EC 2.4.2.8
   PRPP + HYXN -> PPi + H+ + IMP  (cytosol)
   Genes: CDC02203.1

12. IMP 1,2-hydrolase (decyclizing), EC 2.1.2.3, 3.5.4.10
   H2O + IMP <-> FAICAR  (cytosol)
   Genes: CDC02946.1

13. 10-Formyltetrahydrofolate:5'-phosphoribosyl-5-amino-4-imidazolecarboxamide formyltransferase, EC 2.1.2.3
   10-Formyltetrahydrofolate + AICAR <-> Tetrahydrofolate + FAICAR  (cytosol)
   Genes: CDC02947.1

14. 10-Formyltetrahydrofolate:5'-phosphoribosylglycinamide formyltransferase, EC 2.1.2.2
   10-Formyltetrahydrofolate + GAR <-> H+ + Tetrahydrofolate + N-Formyl-GAR  (cytosol)
   Genes: CDC02945.1

15. 5'-Phosphoribosylformylglycinamide:L-glutamine amido-ligase (ADP-forming), EC 6.3.5.3
   H2O + ATP + L-Glutamine + N-Formyl-GAR -> ADP + Phosphate + L-Glutamate + H+ + 5'-Phosphoribosylformylglycinamidine  (cytosol)
   Genes: CDC02888.1 and CDC02888.1

16. 2-(Formamido)-N1-(5-phosphoribosyl)acetamidine cyclo-ligase (ADP-forming), EC 6.3.3.1
   5'-Phosphoribosylformylglycinamidine + ATP -> AIR + ADP + Phosphate + H+  (cytosol)
   Genes: CDC02944.1

17. AMP:diphosphate phospho-D-ribosyltransferase, EC 2.4.2.7, 2.4.2.8
   PRPP + Adenine -> PPi + AMP + H+  (cytosol)
   Genes: CDC01831.1

18. 5-phosphoribosylamine:diphosphate phospho-alpha-D-ribosyltransferase (glutamate-amidating), EC 2.4.2.14
   H2O + L-Glutamine + PRPP -> 5-Phosphoribosylamine + PPi + L-Glutamate + H+  (cytosol)
   Genes: CDC02312.1 or CDC01694.1 or CDC02943.1

19. 5-Phospho-D-ribosylamine:glycine ligase (ADP-forming), EC 6.3.4.13
   ATP + Glycine + 5-Phosphoribosylamine -> ADP + Phosphate + H+ + GAR  (cytosol)
   Genes: CDC02948.1

20. GMP:diphosphate 5-phospho-alpha-D-ribosyltransferase, EC 2.4.2.22, 2.4.2.7, 2.4.2.8
   Guanine + PRPP -> PPi + H+ + GMP  (cytosol)
   Genes: CDC02203.1

21. XMP:pyrophosphate phosphoribosyltransferase, EC 2.4.2.22, 2.4.2.8
   XAN + PRPP -> PPi + H+ + XMP  (cytosol)
   Genes: CDC02763.1

22. ATP:AMP phosphotransferase, EC 2.7.4.3
   ATP + AMP + H+ <-> 2 ADP  (cytosol)
   Genes: CDC02833.1

23. Adenine aminohydrolase, EC 3.5.4.2
   H2O + H+ + Adenine -> NH3 + HYXN  (cytosol)
   Genes: CDC02745.1

24. 2'-Deoxyguanosine 5'-triphosphate:oxydized-thioredoxin 2'-oxidoreductase, EC 1.17.4.2
   GTP + trdrd -> H2O + dGTP + trdox  (cytosol)
   Genes: CDC03207.1 or CDC02531.1

25. dGTP:pyruvate 2-O-phosphotransferase, EC 2.7.1.40
   dGTP + Pyruvate <-> dGDP + Phosphoenolpyruvate + H+  (cytosol)
   Genes: CDC01978.1

26. dATP:pyruvate 2-O-phosphotransferase, EC 2.7.1.40
   Pyruvate + dATP <-> Phosphoenolpyruvate + H+ + dADP  (cytosol)
   Genes: CDC01978.1

27. ATP:dAMP phosphotransferase, EC 2.7.4.11, 2.7.4.3
   dAMP + ATP + H+ <-> ADP + dADP  (cytosol)
   Genes: CDC02833.1

28. ATP:(d)GMP phosphotransferase, EC 2.7.4.12, 2.7.4.8
   dGMP + ATP + H+ <-> ADP + dGDP  (cytosol)
   Genes: CDC02508.1

29. 2'-Deoxyguanosine 5'-triphosphate diphosphohydrolase, EC 3.6.1.-, 3.6.1.19
   H2O + dGTP -> PPi + 2 H+ + dGMP  (cytosol)
   Genes: CDC02494.1

30. 5-carboxyamino-1-(5-phospho-D-ribosyl)imidazole carboxymutase, EC 5.4.99.18
   5-phosphoribosyl-5-carboxyaminoimidazole <-> 5'-Phosphoribosyl-4-carboxy-5-aminoimidazole  (cytosol)
   Genes: CDC02942.1

31. 1-(5-Phosphoribosyl)-5-amino-4-carboxyimidazole:L-aspartate ligase (ADP-forming), EC 6.3.2.6
   5'-Phosphoribosyl-4-carboxy-5-aminoimidazole + ATP + L-Aspartate -> SAICAR + ADP + Phosphate + H+  (cytosol)
   Genes: CDC01693.1

32. ADPribose ribophosphohydrolase, EC 3.6.1.-, 3.6.1.13, 3.6.1.21
   ADPribose + H2O -> AMP + 2 H+ + ribose-5-phosphate  (cytosol)
   Genes: CDC02242.1

33. ATP:sulfate adenylyltransferase, EC 2.7.7.4
   ATP + Sulfate -> PPi + APS  (cytosol)
   Genes: CDC02284.1 or CDC02283.1

34. GTP:pyruvate 2-O-phosphotransferase, EC 2.7.1.40
   Pyruvate + GTP -> GDP + Phosphoenolpyruvate + H+  (cytosol)
   Genes: CDC01978.1

35. ATP:GTP 3'-diphosphotransferase, EC 2.7.6.5
   ATP + GTP -> Guanosine 5'-triphosphate,3'-diphosphate + AMP + 2 H+  (cytosol)
   Genes: CDC02488.1

36. GTP phosphohydrolase (vesicle-releasing), EC 3.6.1.15, 3.6.1.5, 3.6.5.1
   H2O + GTP -> Phosphate + GDP + H+  (cytosol)
   Genes: CDC02737.1 or CDC02518.1

37. GTP diphosphohydrolase (diphosphate-forming), EC 3.6.1.19, 3.6.1.8
   H2O + GTP -> PPi + 2 H+ + GMP  (cytosol)
   Genes: CDC02494.1

38. 2'-Deoxyguanosine 5'-diphosphate:oxidized-thioredoxin 2'-oxidoreductase, EC 1.17.4.1
   GDP + trdrd -> H2O + dGDP + trdox  (cytosol)
   Genes: CDC02796.1 or CDC02277.1

39. ATP diphosphohydrolase (diphosphate-forming), EC 3.6.1.8
   H2O + ATP -> PPi + AMP + 2 H+  (cytosol)
   Genes: CDC02494.1

40. 2'-Deoxyinosine-5'-triphosphate pyrophosphohydrolase, EC 3.6.1.-, 3.6.1.19
   dITP + H2O -> dIMP + PPi + 2 H+  (cytosol)
   Genes: CDC01900.1

41. 2'-Deoxyadenosine 5'-triphosphate:oxydized-thioredoxin 2'-oxidoreductase, EC 1.17.4.2
   ATP + trdrd -> H2O + dATP + trdox  (cytosol)
   Genes: CDC03207.1 or CDC02531.1

42. rxn04457
   5-Hydroxy-2-oxo-4-ureido-2,5-dihydro-1H-imidazole-5-carboxylate -> (R)-Allantoin + CO2  (cytosol)

43. ATP:GDP phosphotransferase, EC 2.7.4.6
   ATP + GDP -> ADP + GTP  (cytosol)

44. ATP:adenosine 5'-phosphotransferase, EC 2.7.1.20, 2.7.1.74
   Adenosine + ATP -> ADP + AMP + H+  (cytosol)